Cardiolipin Biosynthesis CL(20:2(11Z,14Z)/16:1(9Z)/16:1(9Z)/18:4(6Z,9Z,12Z,15Z)) (SMP0220840)

Organism: Homo sapiens
Category: Metabolite Pathway / Metabolic

Description:
Cardiolipin (CL) is an important component of the inner mitochondrial membrane where it constitutes about 20% of the total lipid composition. It is essential for the optimal function of numerous enzymes that are involved in mitochondrial energy metabolism (Wikipedia). Cardiolipin biosynthesis occurs mainly in the mitochondria, but there also exists an alternative synthesis route for CDP-diacylglycerol that takes place in the endoplasmic reticulum. This second route may supplement this pathway. All membrane-localized enzymes are coloured dark green in the image. First, dihydroxyacetone phosphate (or glycerone phosphate) from glycolysis is used by the cytosolic enzyme glycerol-3-phosphate dehydrogenase [NAD(+)] to synthesize sn-glycerol 3-phosphate. Second, the mitochondrial outer membrane enzyme glycerol-3-phosphate acyltransferase esterifies an acyl-group to the sn-1 position of sn-glycerol 3-phosphate to form 1-acyl-sn-glycerol 3-phosphate (lysophosphatidic acid or LPA). Third, the enzyme 1-acyl-sn-glycerol-3-phosphate acyltransferase converts LPA into phosphatidic acid (PA or 1,2-diacyl-sn-glycerol 3-phosphate) by esterifying an acyl-group to the sn-2 position of the glycerol backbone. PA is then transferred to the inner mitochondrial membrane to continue cardiolipin synthesis. Fourth, magnesium-dependent phosphatidate cytidylyltransferase catalyzes the conversion of PA into CDP-diacylglycerol. Fifth, CDP-diacylglycerol--glycerol-3-phosphate 3-phosphatidyltransferase synthesizes phosphatidylglycerophosphate (PGP). Sixth, phosphatidylglycerophosphatase and protein-tyrosine phosphatase dephosphorylates PGP to form phosphatidylglycerol (PG). Last, cardiolipin synthase catalyzes the synthesis of cardiolipin by transferring a phosphatidyl group from a second CDP-diacylglycerol to PG. It requires a divalent metal cation cofactor.

Reactions among these elements:
1. Dihydroxyacetone phosphate + NADH => Glycerol 3-phosphate + NAD; enzyme: Glycerol-3-phosphate dehydrogenase [NAD(+)], cytoplasmic (GPD1)
2. Eicosadienoyl-CoA + Glycerol 3-phosphate => Coenzyme A + LysoPA(20:2(11Z,14Z)/0:0); enzyme: Glycerol-3-phosphate acyltransferase (GPAM)

Proteins:
Glycerol-3-phosphate dehydrogenase [NAD(+)], cytoplasmic (GPD1, P21695); 1-Acyl-sn-glycerol-3-phosphate acyltransferase epsilon (AGPAT5, Q9NUQ2); Phosphatidate cytidylyltransferase 2 (CDS2, O95674); CDP-diacylglycerol--glycerol-3-phosphate 3-phosphatidyltransferase, mitochondrial (PGS1, Q32NB8); Phosphatidylglycerophosphatase and protein-tyrosine phosphatase 1 (PTPMT1, Q8WUK0); Cardiolipin synthase (CRLS1, Q9UJA2); Glycerol-3-phosphate acyltransferase

Genes in the diagram:
GPAM

Metabolites:
Coenzyme A; Cytidine monophosphate; Cytidine triphosphate; Dihydroxyacetone phosphate; Eicosadienoyl-CoA; Glycerol 3-phosphate; Hydrogen Ion; LysoPA(20:2(11Z,14Z)/0:0); NAD; NADH; PA(20:2(11Z,14Z)/16:1(9Z)); Palmitoleyl-CoA; PG(16:0/16:0); Phosphate; Pyrophosphate; Water

References:
PMID 16678169, PMID 21173190, PMID 22409430, PMID 18238778, PMID 16460752, PMID 24549054, PMID 7772607, PMID 14702039, PMID 17974005